One subsystem of AGORA2 Streptococcus thermophilus CNRZ1066, a genome-scale metabolic model of Streptococcus thermophilus CNRZ1066, version 2.01: 5 reactions and 11 genes.

reaction | equation | compartment | EC | gene rule | PMID
Alanyl Aminopeptidase (Cys-Gly) | L-cysteinylglycine + H2O => L-cysteine + Glycine | cytosol | 3.4.11.1, 3.4.11.2, 3.4.11.23, 3.4.13.-, 3.4.13.18 | (WP_011227466.1 or STR_RS07300) or STR_RS08155 or STR_RS08685 | -
Gamma-Glutamylcysteine Synthetase | ATP + L-cysteine + L-glutamate => ADP + gamma-L-Glutamyl-L-cysteine + H+ + phosphate | cytosol | 6.3.2.2 | (WP_011226658.1 or WP_011226659.1 or WP_011226660.1) or STR_RS06640 | -
Glutathione Synthetase | ATP + gamma-L-Glutamyl-L-cysteine + Glycine => ADP + Reduced glutathione + H+ + phosphate | cytosol | 6.3.2.3 | STR_RS06640 | -
glutathione disulfide reductase | 2 Reduced glutathione + NADP+ <=> Oxidized glutathione + H+ + NADPH | cytosol | 1.8.1.7 | gorA [WP_011225543.1] or STR_RS02140 | -
5-Oxoproline Amidohydrolase (ATP-Hydrolysing) (Ir) | 5-oxoprolinate + ATP + 2 H2O => ADP + L-glutamate + H+ + phosphate | cytosol | 3.5.2.9 | H0506_RS04455 [WP_011225905.1] | -

Genes: WP_011227466.1, STR_RS07300, STR_RS08155, STR_RS08685, WP_011226658.1, WP_011226659.1, WP_011226660.1, STR_RS06640, gorA, STR_RS02140, H0506_RS04455

Subsystem: Glutathione metabolism